Carnobacterium_maltaromaticum_A39_bc83__testmultiplegenomes.RAST.fbamodel (TheMEMOLab/SalmonMicrobialGenomeAtlas_SMGA): Purine metabolism
Organism: Carnobacterium maltaromaticum
75 reactions and 73 genes.
The model file names no subsystems; reactions are grouped by the subsystem or pathway that their identifiers have in BiGG, VMH, KEGG or MetaCyc, so a group may be only a fragment of its pathway.

1. ATP:AMP phosphotransferase, EC 2.7.4.3
   ATP + AMP + H+ <-> 2 ADP  (cytosol_0)
   Genes: Carnobacterium_maltaromaticum_A39_bc83__testmultiplegenomes.RAST.CDS.3890

2. XTP pyrophosphohydrolase, EC 3.6.1.-, 3.6.1.19, 3.6.1.66
   H2O + XTP -> PPi + 2 H+ + XMP  (cytosol_0)
   Genes: Carnobacterium_maltaromaticum_A39_bc83__testmultiplegenomes.RAST.CDS.2496

3. Xanthosine-5'-phosphate:L-glutamine amido-ligase (AMP-forming), EC 6.3.5.2
   H2O + ATP + L-Glutamine + XMP -> PPi + AMP + L-Glutamate + 3 H+ + GMP  (cytosol_0)
   Genes: Carnobacterium_maltaromaticum_A39_bc83__testmultiplegenomes.RAST.CDS.3269 or Carnobacterium_maltaromaticum_A39_bc83__testmultiplegenomes.RAST.CDS.3269

4. Guanosine 5'-monophosphate phosphohydrolase, EC 3.1.3.5
   H2O + GMP -> Phosphate + Guanosine  (cytosol_0)
   Genes: Carnobacterium_maltaromaticum_A39_bc83__testmultiplegenomes.RAST.CDS.214 or Carnobacterium_maltaromaticum_A39_bc83__testmultiplegenomes.RAST.CDS.215 or Carnobacterium_maltaromaticum_A39_bc83__testmultiplegenomes.RAST.CDS.4031 or Carnobacterium_maltaromaticum_A39_bc83__testmultiplegenomes.RAST.CDS.4030

5. guanosine phosphate alpha D ribosyltransferase, EC 2.4.2.1, 2.4.2.15
   Phosphate + Guanosine <-> Guanine + Ribose 1-phosphate  (cytosol_0)
   Genes: Carnobacterium_maltaromaticum_A39_bc83__testmultiplegenomes.RAST.CDS.1751 or Carnobacterium_maltaromaticum_A39_bc83__testmultiplegenomes.RAST.CDS.1831 or Carnobacterium_maltaromaticum_A39_bc83__testmultiplegenomes.RAST.CDS.3141

6. GMP diphosphate 5 phospho alpha D ribosyltransferase, EC 2.4.2.22, 2.4.2.7, 2.4.2.8
   PRPP + Guanine -> PPi + H+ + GMP  (cytosol_0)
   Genes: Carnobacterium_maltaromaticum_A39_bc83__testmultiplegenomes.RAST.CDS.555 or Carnobacterium_maltaromaticum_A39_bc83__testmultiplegenomes.RAST.CDS.70 or Carnobacterium_maltaromaticum_A39_bc83__testmultiplegenomes.RAST.CDS.554

7. ATP GMP phosphotransferase, EC 2.7.4.8
   ATP + H+ + GMP <-> ADP + GDP  (cytosol_0)
   Genes: Carnobacterium_maltaromaticum_A39_bc83__testmultiplegenomes.RAST.CDS.1675

8. Deoxyguanosine:orthophosphate ribosyltransferase, EC 2.4.2.1, 2.4.2.4
   Phosphate + Deoxyguanosine <-> Guanine + deoxyribose-1-phosphate  (cytosol_0)
   Genes: Carnobacterium_maltaromaticum_A39_bc83__testmultiplegenomes.RAST.CDS.1751 or Carnobacterium_maltaromaticum_A39_bc83__testmultiplegenomes.RAST.CDS.1831 or Carnobacterium_maltaromaticum_A39_bc83__testmultiplegenomes.RAST.CDS.3141

9. Guanosine ribohydrolase, EC 3.2.2.1, 3.2.2.8
   H2O + Guanosine <-> D-Ribose + Guanine  (cytosol_0)
   Genes: Carnobacterium_maltaromaticum_A39_bc83__testmultiplegenomes.RAST.CDS.1485

10. Adenosine ribohydrolase, EC 3.2.2.1, 3.2.2.7, 3.2.2.8
   H2O + Adenosine <-> D-Ribose + Adenine  (cytosol_0)
   Genes: Carnobacterium_maltaromaticum_A39_bc83__testmultiplegenomes.RAST.CDS.1485

11. Xanthosine ribohydrolase, EC 3.2.2.1, 3.2.2.8
   H2O + Xanthosine <-> D-Ribose + XAN  (cytosol_0)
   Genes: Carnobacterium_maltaromaticum_A39_bc83__testmultiplegenomes.RAST.CDS.1485

12. Inosine ribohydrolase, EC 3.2.2.1, 3.2.2.2, 3.2.2.8
   H2O + Inosine <-> D-Ribose + HYXN  (cytosol_0)
   Genes: Carnobacterium_maltaromaticum_A39_bc83__testmultiplegenomes.RAST.CDS.1485

13. IMP diphosphate phospho D ribosyltransferase, EC 2.4.2.8
   PRPP + HYXN -> PPi + H+ + IMP  (cytosol_0)
   Genes: Carnobacterium_maltaromaticum_A39_bc83__testmultiplegenomes.RAST.CDS.555 or Carnobacterium_maltaromaticum_A39_bc83__testmultiplegenomes.RAST.CDS.70 or Carnobacterium_maltaromaticum_A39_bc83__testmultiplegenomes.RAST.CDS.554

14. IMP:L-aspartate ligase (GDP-forming), EC 6.3.4.4
   GTP + L-Aspartate + IMP -> Phosphate + GDP + 2 H+ + Adenylosuccinate  (cytosol_0)
   Genes: Carnobacterium_maltaromaticum_A39_bc83__testmultiplegenomes.RAST.CDS.29 or Carnobacterium_maltaromaticum_A39_bc83__testmultiplegenomes.RAST.CDS.31 or Carnobacterium_maltaromaticum_A39_bc83__testmultiplegenomes.RAST.CDS.30

15. N6 1 2 dicarboxyethylAMP AMP lyase fumarate forming, EC 4.3.2.2
   Adenylosuccinate <-> AMP + Fumarate  (cytosol_0)
   Genes: (Carnobacterium_maltaromaticum_A39_bc83__testmultiplegenomes.RAST.CDS.996 or Carnobacterium_maltaromaticum_A39_bc83__testmultiplegenomes.RAST.CDS.995) or (Carnobacterium_maltaromaticum_A39_bc83__testmultiplegenomes.RAST.CDS.996 or Carnobacterium_maltaromaticum_A39_bc83__testmultiplegenomes.RAST.CDS.995)

16. 1 5 Phosphoribosyl 5 amino 4 N succinocarboxamide imidazole AMP lyase, EC 4.3.2.2
   SAICAR <-> H+ + Fumarate + AICAR  (cytosol_0)
   Genes: Carnobacterium_maltaromaticum_A39_bc83__testmultiplegenomes.RAST.CDS.996 or Carnobacterium_maltaromaticum_A39_bc83__testmultiplegenomes.RAST.CDS.995

17. 1 5 Phosphoribosyl 5 amino 4 imidazolecarboxamide pyrophosphate phosphoribosyltransferase, EC 2.4.2.7
   PPi + H+ + AICAR <-> PRPP + 5-Amino-4-imidazolecarboxyamide  (cytosol_0)
   Genes: Carnobacterium_maltaromaticum_A39_bc83__testmultiplegenomes.RAST.CDS.2217

18. AMP diphosphate phospho D ribosyltransferase, EC 2.4.2.7, 2.4.2.8
   PRPP + Adenine -> PPi + AMP + H+  (cytosol_0)
   Genes: Carnobacterium_maltaromaticum_A39_bc83__testmultiplegenomes.RAST.CDS.2217

19. 5 phosphoribosylamine diphosphate phospho alpha D ribosyltransferase glutamate amidating, EC 2.4.2.14
   H2O + L-Glutamine + PRPP -> PPi + L-Glutamate + H+ + 5-Phosphoribosylamine  (cytosol_0)
   Genes: Carnobacterium_maltaromaticum_A39_bc83__testmultiplegenomes.RAST.CDS.2885 or Carnobacterium_maltaromaticum_A39_bc83__testmultiplegenomes.RAST.CDS.2886

20. 5-Phospho-D-ribosylamine:glycine ligase (ADP-forming), EC 6.3.4.13
   ATP + Glycine + 5-Phosphoribosylamine -> ADP + Phosphate + H+ + GAR  (cytosol_0)
   Genes: Carnobacterium_maltaromaticum_A39_bc83__testmultiplegenomes.RAST.CDS.2880

21. 10 Formyltetrahydrofolate 5 phosphoribosylglycinamide formyltransferase, EC 2.1.2.2
   10-Formyltetrahydrofolate + GAR <-> H+ + Tetrahydrofolate + N-Formyl-GAR  (cytosol_0)
   Genes: Carnobacterium_maltaromaticum_A39_bc83__testmultiplegenomes.RAST.CDS.2883

22. 10 Formyltetrahydrofolate 5 phosphoribosyl 5 amino 4 imidazolecarboxamide formyltransferase, EC 2.1.2.3
   10-Formyltetrahydrofolate + AICAR <-> Tetrahydrofolate + FAICAR  (cytosol_0)
   Genes: Carnobacterium_maltaromaticum_A39_bc83__testmultiplegenomes.RAST.CDS.2882 or Carnobacterium_maltaromaticum_A39_bc83__testmultiplegenomes.RAST.CDS.2881

23. IMP 1,2-hydrolase (decyclizing), EC 2.1.2.3, 3.5.4.10
   H2O + IMP <-> FAICAR  (cytosol_0)
   Genes: Carnobacterium_maltaromaticum_A39_bc83__testmultiplegenomes.RAST.CDS.2882 or Carnobacterium_maltaromaticum_A39_bc83__testmultiplegenomes.RAST.CDS.2881

24. 5 Phosphoribosylformylglycinamide L glutamine amido ligase ADP forming, EC 6.3.5.3
   H2O + ATP + L-Glutamine + N-Formyl-GAR -> ADP + Phosphate + L-Glutamate + H+ + 5'-Phosphoribosylformylglycinamidine  (cytosol_0)
   Genes: Carnobacterium_maltaromaticum_A39_bc83__testmultiplegenomes.RAST.CDS.2889 and (Carnobacterium_maltaromaticum_A39_bc83__testmultiplegenomes.RAST.CDS.2887 or Carnobacterium_maltaromaticum_A39_bc83__testmultiplegenomes.RAST.CDS.2888) and Carnobacterium_maltaromaticum_A39_bc83__testmultiplegenomes.RAST.CDS.2890

25. 2 Formamido N1 5 phosphoribosylacetamidine cyclo ligase ADP forming, EC 6.3.3.1
   ATP + 5'-Phosphoribosylformylglycinamidine -> ADP + Phosphate + H+ + AIR  (cytosol_0)
   Genes: Carnobacterium_maltaromaticum_A39_bc83__testmultiplegenomes.RAST.CDS.2884

26. 5 amino 1 5 phospho D ribosylimidazole carbon dioxide ligase ADP forming, EC 6.3.4.18
   ATP + H2CO3 + AIR -> ADP + Phosphate + H+ + 5-phosphoribosyl-5-carboxyaminoimidazole  (cytosol_0)
   Genes: Carnobacterium_maltaromaticum_A39_bc83__testmultiplegenomes.RAST.CDS.994

27. 5-carboxyamino-1-(5-phospho-D-ribosyl)imidazole carboxymutase, EC 5.4.99.18
   5-phosphoribosyl-5-carboxyaminoimidazole <-> 5'-Phosphoribosyl-4-carboxy-5-aminoimidazole  (cytosol_0)
   Genes: Carnobacterium_maltaromaticum_A39_bc83__testmultiplegenomes.RAST.CDS.993

28. 1 5 Phosphoribosyl 5 amino 4 carboxyimidazole L aspartate ligase ADP forming, EC 6.3.2.6
   ATP + L-Aspartate + 5'-Phosphoribosyl-4-carboxy-5-aminoimidazole -> ADP + Phosphate + H+ + SAICAR  (cytosol_0)
   Genes: Carnobacterium_maltaromaticum_A39_bc83__testmultiplegenomes.RAST.CDS.2891

29. XMP:pyrophosphate phosphoribosyltransferase, EC 2.4.2.22, 2.4.2.8
   PRPP + XAN -> PPi + H+ + XMP  (cytosol_0)
   Genes: Carnobacterium_maltaromaticum_A39_bc83__testmultiplegenomes.RAST.CDS.988

30. Xanthosine 5'-phosphate phosphohydrolase, EC 3.1.3.5
   H2O + XMP -> Phosphate + Xanthosine  (cytosol_0)
   Genes: Carnobacterium_maltaromaticum_A39_bc83__testmultiplegenomes.RAST.CDS.4031 or Carnobacterium_maltaromaticum_A39_bc83__testmultiplegenomes.RAST.CDS.214 or Carnobacterium_maltaromaticum_A39_bc83__testmultiplegenomes.RAST.CDS.215 or Carnobacterium_maltaromaticum_A39_bc83__testmultiplegenomes.RAST.CDS.4030

31. Xanthosine:orthophosphate ribosyltransferase, EC 2.4.2.-, 2.4.2.1
   Phosphate + Xanthosine <-> XAN + Ribose 1-phosphate  (cytosol_0)
   Genes: Carnobacterium_maltaromaticum_A39_bc83__testmultiplegenomes.RAST.CDS.1751 or Carnobacterium_maltaromaticum_A39_bc83__testmultiplegenomes.RAST.CDS.1831 or Carnobacterium_maltaromaticum_A39_bc83__testmultiplegenomes.RAST.CDS.3141

32. inosine phosphate alpha D ribosyltransferase, EC 2.4.2.1, 2.4.2.15
   Phosphate + Inosine <-> HYXN + Ribose 1-phosphate  (cytosol_0)
   Genes: Carnobacterium_maltaromaticum_A39_bc83__testmultiplegenomes.RAST.CDS.1751 or Carnobacterium_maltaromaticum_A39_bc83__testmultiplegenomes.RAST.CDS.1831 or Carnobacterium_maltaromaticum_A39_bc83__testmultiplegenomes.RAST.CDS.3141

33. Deoxyinosine:orthophosphate ribosyltransferase, EC 2.4.2.1, 2.4.2.4
   Phosphate + Deoxyinosine <-> HYXN + deoxyribose-1-phosphate  (cytosol_0)
   Genes: Carnobacterium_maltaromaticum_A39_bc83__testmultiplegenomes.RAST.CDS.1831 or Carnobacterium_maltaromaticum_A39_bc83__testmultiplegenomes.RAST.CDS.1751 or Carnobacterium_maltaromaticum_A39_bc83__testmultiplegenomes.RAST.CDS.3141

34. Deoxyadenosine:orthophosphate ribosyltransferase, EC 2.4.2.1
   Phosphate + Deoxyadenosine <-> Adenine + deoxyribose-1-phosphate  (cytosol_0)
   Genes: Carnobacterium_maltaromaticum_A39_bc83__testmultiplegenomes.RAST.CDS.3141 or Carnobacterium_maltaromaticum_A39_bc83__testmultiplegenomes.RAST.CDS.1751 or Carnobacterium_maltaromaticum_A39_bc83__testmultiplegenomes.RAST.CDS.1831

35. Adenine aminohydrolase, EC 3.5.4.2
   H2O + H+ + Adenine -> NH3 + HYXN  (cytosol_0)
   Genes: Carnobacterium_maltaromaticum_A39_bc83__testmultiplegenomes.RAST.CDS.3991

36. Adenosine phosphate alpha D ribosyltransferase, EC 2.4.2.1
   Phosphate + Adenosine <-> Adenine + Ribose 1-phosphate  (cytosol_0)
   Genes: Carnobacterium_maltaromaticum_A39_bc83__testmultiplegenomes.RAST.CDS.3141 or Carnobacterium_maltaromaticum_A39_bc83__testmultiplegenomes.RAST.CDS.1751 or Carnobacterium_maltaromaticum_A39_bc83__testmultiplegenomes.RAST.CDS.1831

37. IMP:NAD+ oxidoreductase, EC 1.1.1.205
   H2O + NAD + IMP <-> NADH + H+ + XMP  (cytosol_0)
   Genes: Carnobacterium_maltaromaticum_A39_bc83__testmultiplegenomes.RAST.CDS.228

38. Inosine 5'-monophosphate phosphohydrolase, EC 3.1.3.5, 3.1.3.99
   H2O + IMP -> Phosphate + Inosine  (cytosol_0)
   Genes: Carnobacterium_maltaromaticum_A39_bc83__testmultiplegenomes.RAST.CDS.4030 or Carnobacterium_maltaromaticum_A39_bc83__testmultiplegenomes.RAST.CDS.4031 or Carnobacterium_maltaromaticum_A39_bc83__testmultiplegenomes.RAST.CDS.215 or Carnobacterium_maltaromaticum_A39_bc83__testmultiplegenomes.RAST.CDS.214

39. guanosine 3 5 bisdiphosphate 3 diphosphohydrolase, EC 3.1.7.2
   H2O + Guanosine 3',5'-bis(diphosphate) -> PPi + GDP  (cytosol_0)
   Genes: Carnobacterium_maltaromaticum_A39_bc83__testmultiplegenomes.RAST.CDS.2052 or Carnobacterium_maltaromaticum_A39_bc83__testmultiplegenomes.RAST.CDS.2051

40. Inosine 5'-triphosphate pyrophosphohydrolase, EC 3.6.1.-, 3.6.1.19, 3.6.1.8
   H2O + ITP -> PPi + 2 H+ + IMP  (cytosol_0)
   Genes: Carnobacterium_maltaromaticum_A39_bc83__testmultiplegenomes.RAST.CDS.2496

41. 2 Deoxyguanosine 5 triphosphate oxydized thioredoxin 2 oxidoreductase, EC 1.17.4.2
   GTP + trdrd -> H2O + dGTP + trdox  (cytosol_0)
   Genes: Carnobacterium_maltaromaticum_A39_bc83__testmultiplegenomes.RAST.CDS.1326

42. dGTP pyruvate 2 O phosphotransferase, EC 2.7.1.40
   Pyruvate + dGTP <-> Phosphoenolpyruvate + H+ + dGDP  (cytosol_0)
   Genes: Carnobacterium_maltaromaticum_A39_bc83__testmultiplegenomes.RAST.CDS.1742 or Carnobacterium_maltaromaticum_A39_bc83__testmultiplegenomes.RAST.CDS.1743

43. dATP pyruvate 2 O phosphotransferase, EC 2.7.1.40
   Pyruvate + dATP <-> Phosphoenolpyruvate + H+ + dADP  (cytosol_0)
   Genes: Carnobacterium_maltaromaticum_A39_bc83__testmultiplegenomes.RAST.CDS.1742 or Carnobacterium_maltaromaticum_A39_bc83__testmultiplegenomes.RAST.CDS.1743

44. ATP dAMP phosphotransferase, EC 2.7.4.11, 2.7.4.3
   ATP + H+ + dAMP <-> ADP + dADP  (cytosol_0)
   Genes: Carnobacterium_maltaromaticum_A39_bc83__testmultiplegenomes.RAST.CDS.3890

45. ATP:(d)GMP phosphotransferase, EC 2.7.4.12, 2.7.4.8
   ATP + H+ + dGMP <-> ADP + dGDP  (cytosol_0)
   Genes: Carnobacterium_maltaromaticum_A39_bc83__testmultiplegenomes.RAST.CDS.1675

46. dGTP triphosphohydrolase, EC 3.1.5.1
   H2O + dGTP <-> Deoxyguanosine + Triphosphate  (cytosol_0)
   Genes: Carnobacterium_maltaromaticum_A39_bc83__testmultiplegenomes.RAST.CDS.3200 or Carnobacterium_maltaromaticum_A39_bc83__testmultiplegenomes.RAST.CDS.1219

47. ATP:deoxyguanosine 5'-phosphotransferase, EC 2.7.1.113
   ATP + Deoxyguanosine -> ADP + H+ + dGMP  (cytosol_0)
   Genes: Carnobacterium_maltaromaticum_A39_bc83__testmultiplegenomes.RAST.CDS.2811 and Carnobacterium_maltaromaticum_A39_bc83__testmultiplegenomes.RAST.CDS.2811

48. 2'-Deoxyguanosine 5'-monophosphate phosphohydrolase, EC 3.1.3.5
   H2O + dGMP -> Phosphate + Deoxyguanosine  (cytosol_0)
   Genes: (Carnobacterium_maltaromaticum_A39_bc83__testmultiplegenomes.RAST.CDS.4030 or Carnobacterium_maltaromaticum_A39_bc83__testmultiplegenomes.RAST.CDS.214 or Carnobacterium_maltaromaticum_A39_bc83__testmultiplegenomes.RAST.CDS.215 or Carnobacterium_maltaromaticum_A39_bc83__testmultiplegenomes.RAST.CDS.4031) or Carnobacterium_maltaromaticum_A39_bc83__testmultiplegenomes.RAST.CDS.3010

49. 2 Deoxyguanosine 5 triphosphate diphosphohydrolase, EC 3.6.1.-, 3.6.1.19
   H2O + dGTP -> PPi + 2 H+ + dGMP  (cytosol_0)
   Genes: Carnobacterium_maltaromaticum_A39_bc83__testmultiplegenomes.RAST.CDS.549

50. rxn04457
   5-Hydroxy-2-oxo-4-ureido-2,5-dihydro-1H-imidazole-5-carboxylate -> CO2 + (R)-Allantoin  (cytosol_0)
   Genes: unknown gene

51. Adenosine 5'-monophosphate phosphohydrolase, EC 3.1.3.5
   H2O + AMP -> Phosphate + Adenosine  (cytosol_0)
   Genes: Carnobacterium_maltaromaticum_A39_bc83__testmultiplegenomes.RAST.CDS.4031 or Carnobacterium_maltaromaticum_A39_bc83__testmultiplegenomes.RAST.CDS.214 or Carnobacterium_maltaromaticum_A39_bc83__testmultiplegenomes.RAST.CDS.215 or Carnobacterium_maltaromaticum_A39_bc83__testmultiplegenomes.RAST.CDS.4030

52. Adenosine aminohydrolase, EC 3.5.4.4
   H2O + H+ + Adenosine -> NH3 + Inosine  (cytosol_0)
   Genes: Carnobacterium_maltaromaticum_A39_bc83__testmultiplegenomes.RAST.CDS.374 or Carnobacterium_maltaromaticum_A39_bc83__testmultiplegenomes.RAST.CDS.373

53. ADPribose ribophosphohydrolase, EC 3.6.1.-, 3.6.1.13, 3.6.1.21
   H2O + ADPribose -> AMP + 2 H+ + ribose-5-phosphate  (cytosol_0)
   Genes: Carnobacterium_maltaromaticum_A39_bc83__testmultiplegenomes.RAST.CDS.1397

54. 2 Deoxyadenosine 5 diphosphate oxidized thioredoxin 2 oxidoreductase, EC 1.17.4.1
   ADP + trdrd -> H2O + dADP + trdox  (cytosol_0)
   Genes: Carnobacterium_maltaromaticum_A39_bc83__testmultiplegenomes.RAST.CDS.3834 and Carnobacterium_maltaromaticum_A39_bc83__testmultiplegenomes.RAST.CDS.3833 and Carnobacterium_maltaromaticum_A39_bc83__testmultiplegenomes.RAST.CDS.3832

55. GTP pyruvate 2 O phosphotransferase, EC 2.7.1.40
   Pyruvate + GTP -> GDP + Phosphoenolpyruvate + H+  (cytosol_0)
   Genes: Carnobacterium_maltaromaticum_A39_bc83__testmultiplegenomes.RAST.CDS.1743 or Carnobacterium_maltaromaticum_A39_bc83__testmultiplegenomes.RAST.CDS.1742

56. ATP GTP 3 diphosphotransferase, EC 2.7.6.5
   ATP + GTP -> AMP + 2 H+ + Guanosine 5'-triphosphate,3'-diphosphate  (cytosol_0)
   Genes: (Carnobacterium_maltaromaticum_A39_bc83__testmultiplegenomes.RAST.CDS.2051 or Carnobacterium_maltaromaticum_A39_bc83__testmultiplegenomes.RAST.CDS.2052) or (Carnobacterium_maltaromaticum_A39_bc83__testmultiplegenomes.RAST.CDS.2681 or Carnobacterium_maltaromaticum_A39_bc83__testmultiplegenomes.RAST.CDS.2682)

57. ATP diphosphate lyase cyclizing 3 5 cyclic AMP forming, EC 4.6.1.1
   ATP -> PPi + H+ + cAMP  (cytosol_0)
   Genes: Carnobacterium_maltaromaticum_A39_bc83__testmultiplegenomes.RAST.CDS.2683

58. 2',3'-Cyclic AMP 3'-nucleotidohydrolase, EC 3.1.4.16
   H2O + 2',3'-Cyclic AMP -> H+ + 3'-AMP  (cytosol_0)
   Genes: Carnobacterium_maltaromaticum_A39_bc83__testmultiplegenomes.RAST.CDS.2564 or Carnobacterium_maltaromaticum_A39_bc83__testmultiplegenomes.RAST.CDS.612 or Carnobacterium_maltaromaticum_A39_bc83__testmultiplegenomes.RAST.CDS.2565

59. 2',3'-Cyclic GMP 3'-nucleotidohydrolase, EC 3.1.4.16
   H2O + 2',3'-Cyclic GMP -> H+ + Gp  (cytosol_0)
   Genes: Carnobacterium_maltaromaticum_A39_bc83__testmultiplegenomes.RAST.CDS.2564 or Carnobacterium_maltaromaticum_A39_bc83__testmultiplegenomes.RAST.CDS.612 or Carnobacterium_maltaromaticum_A39_bc83__testmultiplegenomes.RAST.CDS.2565

60. GTP phosphohydrolase (vesicle-releasing), EC 3.6.1.15, 3.6.1.5, 3.6.5.1
   H2O + GTP -> Phosphate + GDP + H+  (cytosol_0)
   Genes: Carnobacterium_maltaromaticum_A39_bc83__testmultiplegenomes.RAST.CDS.1685

61. GTP diphosphohydrolase diphosphate forming, EC 3.6.1.19, 3.6.1.8
   H2O + GTP -> PPi + 2 H+ + GMP  (cytosol_0)
   Genes: Carnobacterium_maltaromaticum_A39_bc83__testmultiplegenomes.RAST.CDS.549

62. 2 Deoxyguanosine 5 diphosphate oxidized thioredoxin 2 oxidoreductase, EC 1.17.4.1
   GDP + trdrd -> H2O + dGDP + trdox  (cytosol_0)
   Genes: (Carnobacterium_maltaromaticum_A39_bc83__testmultiplegenomes.RAST.CDS.3832 and Carnobacterium_maltaromaticum_A39_bc83__testmultiplegenomes.RAST.CDS.3833 and Carnobacterium_maltaromaticum_A39_bc83__testmultiplegenomes.RAST.CDS.3834) or (Carnobacterium_maltaromaticum_A39_bc83__testmultiplegenomes.RAST.CDS.2695 or Carnobacterium_maltaromaticum_A39_bc83__testmultiplegenomes.RAST.CDS.2513)

63. ATP:carbamate phosphotransferase, EC 2.7.2.2
   ATP + CO2 + NH3 <-> ADP + 2 H+ + Carbamoylphosphate  (cytosol_0)
   Genes: Carnobacterium_maltaromaticum_A39_bc83__testmultiplegenomes.RAST.CDS.320 or Carnobacterium_maltaromaticum_A39_bc83__testmultiplegenomes.RAST.CDS.1964 or Carnobacterium_maltaromaticum_A39_bc83__testmultiplegenomes.RAST.CDS.1965

64. ATP diphosphohydrolase diphosphate forming, EC 3.6.1.8
   H2O + ATP -> PPi + AMP + 2 H+  (cytosol_0)
   Genes: Carnobacterium_maltaromaticum_A39_bc83__testmultiplegenomes.RAST.CDS.549

65. 2'-Deoxyinosine-5'-triphosphate pyrophosphohydrolase, EC 3.6.1.-, 3.6.1.19
   H2O + dITP -> PPi + 2 H+ + dIMP  (cytosol_0)
   Genes: Carnobacterium_maltaromaticum_A39_bc83__testmultiplegenomes.RAST.CDS.2496

66. 2 Deoxyadenosine 5 triphosphate oxydized thioredoxin 2 oxidoreductase, EC 1.17.4.2
   ATP + trdrd -> H2O + dATP + trdox  (cytosol_0)
   Genes: Carnobacterium_maltaromaticum_A39_bc83__testmultiplegenomes.RAST.CDS.1326

67. (S)(+)-Allantoin amidohydrolase, EC 3.5.2.5
   H2O + (S)-(+)-allantoin -> H+ + Allantoate  (cytosol_0)
   Genes: Carnobacterium_maltaromaticum_A39_bc83__testmultiplegenomes.RAST.CDS.223 or Carnobacterium_maltaromaticum_A39_bc83__testmultiplegenomes.RAST.CDS.222

68. allantoate amidinohydrolase (decarboxylating), EC 3.5.3.9
   H2O + 2 H+ + Allantoate -> CO2 + NH3 + Ureidoglycine  (cytosol_0)
   Genes: Carnobacterium_maltaromaticum_A39_bc83__testmultiplegenomes.RAST.CDS.1976

69. Ureidoglycine aminohydrolase, EC 3.5.3.-, 3.5.3.26
   H2O + Ureidoglycine <-> NH3 + Ureidoglycolate  (cytosol_0)
   Genes: Carnobacterium_maltaromaticum_A39_bc83__testmultiplegenomes.RAST.CDS.1976

70. (S)-Ureidoglycolate:NADP+ oxidoreductase, EC 1.1.1.154
   NADP + Ureidoglycolate <-> NADPH + H+ + Oxalurate  (cytosol_0)
   Genes: Carnobacterium_maltaromaticum_A39_bc83__testmultiplegenomes.RAST.CDS.1971 or Carnobacterium_maltaromaticum_A39_bc83__testmultiplegenomes.RAST.CDS.1972 or Carnobacterium_maltaromaticum_A39_bc83__testmultiplegenomes.RAST.CDS.1969 or Carnobacterium_maltaromaticum_A39_bc83__testmultiplegenomes.RAST.CDS.1970

71. (S)-Ureidoglycolate:NAD+ oxidoreductase, EC 1.1.1.154, 1.1.1.350
   NAD + Ureidoglycolate <-> NADH + H+ + Oxalurate  (cytosol_0)
   Genes: Carnobacterium_maltaromaticum_A39_bc83__testmultiplegenomes.RAST.CDS.1972 or Carnobacterium_maltaromaticum_A39_bc83__testmultiplegenomes.RAST.CDS.1971 or Carnobacterium_maltaromaticum_A39_bc83__testmultiplegenomes.RAST.CDS.1969 or Carnobacterium_maltaromaticum_A39_bc83__testmultiplegenomes.RAST.CDS.1970

72. ATP GDP phosphotransferase, EC 2.7.4.6
   ATP + GDP -> GTP + ADP  (cytosol_0)
   Genes: unknown gene

73. ATP:deoxyadenosine 5'-phosphotransferase, EC 2.7.1.76
   ATP + Deoxyadenosine -> ADP + H+ + dAMP  (cytosol_0)
   Genes: Carnobacterium_maltaromaticum_A39_bc83__testmultiplegenomes.RAST.CDS.2811 and Carnobacterium_maltaromaticum_A39_bc83__testmultiplegenomes.RAST.CDS.2811

74. 2'-Deoxyadenosine 5'-monophosphate phosphohydrolase, EC 3.1.3.5
   H2O + dAMP -> Phosphate + Deoxyadenosine  (cytosol_0)
   Genes: Carnobacterium_maltaromaticum_A39_bc83__testmultiplegenomes.RAST.CDS.4030 or Carnobacterium_maltaromaticum_A39_bc83__testmultiplegenomes.RAST.CDS.4031 or Carnobacterium_maltaromaticum_A39_bc83__testmultiplegenomes.RAST.CDS.214 or Carnobacterium_maltaromaticum_A39_bc83__testmultiplegenomes.RAST.CDS.215

75. Deoxyadenosine aminohydrolase, EC 3.5.4.4
   H2O + H+ + Deoxyadenosine -> NH3 + Deoxyinosine  (cytosol_0)
   Genes: Carnobacterium_maltaromaticum_A39_bc83__testmultiplegenomes.RAST.CDS.373 or Carnobacterium_maltaromaticum_A39_bc83__testmultiplegenomes.RAST.CDS.374

Genes: Carnobacterium_maltaromaticum_A39_bc83__testmultiplegenomes.RAST.CDS.3890, Carnobacterium_maltaromaticum_A39_bc83__testmultiplegenomes.RAST.CDS.555, Carnobacterium_maltaromaticum_A39_bc83__testmultiplegenomes.RAST.CDS.70, Carnobacterium_maltaromaticum_A39_bc83__testmultiplegenomes.RAST.CDS.554, Carnobacterium_maltaromaticum_A39_bc83__testmultiplegenomes.RAST.CDS.1751, Carnobacterium_maltaromaticum_A39_bc83__testmultiplegenomes.RAST.CDS.1831, Carnobacterium_maltaromaticum_A39_bc83__testmultiplegenomes.RAST.CDS.3141, Carnobacterium_maltaromaticum_A39_bc83__testmultiplegenomes.RAST.CDS.996, Carnobacterium_maltaromaticum_A39_bc83__testmultiplegenomes.RAST.CDS.995, Carnobacterium_maltaromaticum_A39_bc83__testmultiplegenomes.RAST.CDS.2217, Carnobacterium_maltaromaticum_A39_bc83__testmultiplegenomes.RAST.CDS.2496, Carnobacterium_maltaromaticum_A39_bc83__testmultiplegenomes.RAST.CDS.2052, Carnobacterium_maltaromaticum_A39_bc83__testmultiplegenomes.RAST.CDS.2051, Carnobacterium_maltaromaticum_A39_bc83__testmultiplegenomes.RAST.CDS.3991, Carnobacterium_maltaromaticum_A39_bc83__testmultiplegenomes.RAST.CDS.214, Carnobacterium_maltaromaticum_A39_bc83__testmultiplegenomes.RAST.CDS.215, Carnobacterium_maltaromaticum_A39_bc83__testmultiplegenomes.RAST.CDS.4031, Carnobacterium_maltaromaticum_A39_bc83__testmultiplegenomes.RAST.CDS.4030, Carnobacterium_maltaromaticum_A39_bc83__testmultiplegenomes.RAST.CDS.1742, Carnobacterium_maltaromaticum_A39_bc83__testmultiplegenomes.RAST.CDS.1743, Carnobacterium_maltaromaticum_A39_bc83__testmultiplegenomes.RAST.CDS.3010, Carnobacterium_maltaromaticum_A39_bc83__testmultiplegenomes.RAST.CDS.3269, Carnobacterium_maltaromaticum_A39_bc83__testmultiplegenomes.RAST.CDS.1326, Carnobacterium_maltaromaticum_A39_bc83__testmultiplegenomes.RAST.CDS.1971, Carnobacterium_maltaromaticum_A39_bc83__testmultiplegenomes.RAST.CDS.1972, Carnobacterium_maltaromaticum_A39_bc83__testmultiplegenomes.RAST.CDS.1969, Carnobacterium_maltaromaticum_A39_bc83__testmultiplegenomes.RAST.CDS.1970, Carnobacterium_maltaromaticum_A39_bc83__testmultiplegenomes.RAST.CDS.2811, Carnobacterium_maltaromaticum_A39_bc83__testmultiplegenomes.RAST.CDS.1485, Carnobacterium_maltaromaticum_A39_bc83__testmultiplegenomes.RAST.CDS.2885, Carnobacterium_maltaromaticum_A39_bc83__testmultiplegenomes.RAST.CDS.2886, Carnobacterium_maltaromaticum_A39_bc83__testmultiplegenomes.RAST.CDS.29, Carnobacterium_maltaromaticum_A39_bc83__testmultiplegenomes.RAST.CDS.31, Carnobacterium_maltaromaticum_A39_bc83__testmultiplegenomes.RAST.CDS.30, Carnobacterium_maltaromaticum_A39_bc83__testmultiplegenomes.RAST.CDS.3200, Carnobacterium_maltaromaticum_A39_bc83__testmultiplegenomes.RAST.CDS.1219, Carnobacterium_maltaromaticum_A39_bc83__testmultiplegenomes.RAST.CDS.1675, Carnobacterium_maltaromaticum_A39_bc83__testmultiplegenomes.RAST.CDS.2891, Carnobacterium_maltaromaticum_A39_bc83__testmultiplegenomes.RAST.CDS.988, Carnobacterium_maltaromaticum_A39_bc83__testmultiplegenomes.RAST.CDS.2882, Carnobacterium_maltaromaticum_A39_bc83__testmultiplegenomes.RAST.CDS.2881, Carnobacterium_maltaromaticum_A39_bc83__testmultiplegenomes.RAST.CDS.993, Carnobacterium_maltaromaticum_A39_bc83__testmultiplegenomes.RAST.CDS.1397, Carnobacterium_maltaromaticum_A39_bc83__testmultiplegenomes.RAST.CDS.1976, Carnobacterium_maltaromaticum_A39_bc83__testmultiplegenomes.RAST.CDS.2880, Carnobacterium_maltaromaticum_A39_bc83__testmultiplegenomes.RAST.CDS.3834, Carnobacterium_maltaromaticum_A39_bc83__testmultiplegenomes.RAST.CDS.3833, Carnobacterium_maltaromaticum_A39_bc83__testmultiplegenomes.RAST.CDS.3832, Carnobacterium_maltaromaticum_A39_bc83__testmultiplegenomes.RAST.CDS.2681, Carnobacterium_maltaromaticum_A39_bc83__testmultiplegenomes.RAST.CDS.2682, Carnobacterium_maltaromaticum_A39_bc83__testmultiplegenomes.RAST.CDS.2683, Carnobacterium_maltaromaticum_A39_bc83__testmultiplegenomes.RAST.CDS.2884, Carnobacterium_maltaromaticum_A39_bc83__testmultiplegenomes.RAST.CDS.2564, Carnobacterium_maltaromaticum_A39_bc83__testmultiplegenomes.RAST.CDS.612, Carnobacterium_maltaromaticum_A39_bc83__testmultiplegenomes.RAST.CDS.2565, Carnobacterium_maltaromaticum_A39_bc83__testmultiplegenomes.RAST.CDS.228, Carnobacterium_maltaromaticum_A39_bc83__testmultiplegenomes.RAST.CDS.1685, Carnobacterium_maltaromaticum_A39_bc83__testmultiplegenomes.RAST.CDS.549, Carnobacterium_maltaromaticum_A39_bc83__testmultiplegenomes.RAST.CDS.2889, Carnobacterium_maltaromaticum_A39_bc83__testmultiplegenomes.RAST.CDS.2887, Carnobacterium_maltaromaticum_A39_bc83__testmultiplegenomes.RAST.CDS.2888, Carnobacterium_maltaromaticum_A39_bc83__testmultiplegenomes.RAST.CDS.2890, Carnobacterium_maltaromaticum_A39_bc83__testmultiplegenomes.RAST.CDS.2695, Carnobacterium_maltaromaticum_A39_bc83__testmultiplegenomes.RAST.CDS.2513, Carnobacterium_maltaromaticum_A39_bc83__testmultiplegenomes.RAST.CDS.320, Carnobacterium_maltaromaticum_A39_bc83__testmultiplegenomes.RAST.CDS.1964, Carnobacterium_maltaromaticum_A39_bc83__testmultiplegenomes.RAST.CDS.1965, Carnobacterium_maltaromaticum_A39_bc83__testmultiplegenomes.RAST.CDS.994, Carnobacterium_maltaromaticum_A39_bc83__testmultiplegenomes.RAST.CDS.2883, Carnobacterium_maltaromaticum_A39_bc83__testmultiplegenomes.RAST.CDS.373, Carnobacterium_maltaromaticum_A39_bc83__testmultiplegenomes.RAST.CDS.374, Carnobacterium_maltaromaticum_A39_bc83__testmultiplegenomes.RAST.CDS.223, Carnobacterium_maltaromaticum_A39_bc83__testmultiplegenomes.RAST.CDS.222